serinebiosynthesis in an organism or community that the file does not name
Subsystem of Core_model_1_0_0_alpha (Subasree514/Flux_Simulations), a genome-scale metabolic model of an organism or community that the file does not name. It holds 3 reactions.

1. PGLYCDEHYDROG-RXN:Phosphoglycerate dehydrogenase, EC 1.1.1.95
   NAD + 3-Phosphoglycerate ⇌ H+ + NADH + 3-P-HYDROXYPYRUVATE  (plastid)

2. PSERTRANSAM-RXN:Phosphoserine aminotransferase, EC 2.6.1.52
   L-Glutamate + 3-P-HYDROXYPYRUVATE ⇌ 3-P-SERINE + 2-KETOGLUTARATE  (plastid)

3. RXN0-5114:NIL, EC 3.1.3.3
   3-P-SERINE + H2O → L-Serine + Pi  (plastid)